One subsystem of SRR9205536.asm1 (Gibbons-Lab/2021_microbiome_course_data), a genome-scale metabolic model of an organism or community that the file does not name: 13 reactions and 12 genes.
The model file names no subsystems; reactions are grouped by the subsystem or pathway that their identifiers have in BiGG, VMH, KEGG or MetaCyc, so a group may be only a fragment of its pathway.

- (R)-2,3-Dihydroxy-3-methylpentanoate → R 2 Oxo 3 methylpentanoate + H2O in the cytosol. Dihydroxy acid dehydratase  2 3 dihydroxy 3 methylpentanoate, encoded by k141_44_32.
- H2O + L-Isoleucine + NAD+ ⇌ R 2 Oxo 3 methylpentanoate + H+ + NADH + Ammonium in the cytosol. Isoleucine dehydrogenase (EC 1.4.1.20, 1.4.1.9), no gene assigned.
- L-Glutamine + 5-[(5-phospho-1-deoxyribulos-1-ylamino)methylideneamino]-1-(5-phosphoribosyl)imidazole-4-carboxamide → 5-Amino-1-(5-Phospho-D-ribosyl)imidazole-4-carboxamide + D-erythro-1-(Imidazol-4-yl)glycerol 3-phosphate + L-Glutamate + H+ in the cytosol. Imidazole glycerol 3 phosphate synthase (EC 2.4.2.-, 4.1.3.-), encoded by k141_49_34 or (k141_49_32 and k141_49_34).
- D-erythro-1-(Imidazol-4-yl)glycerol 3-phosphate → H2O + 3-(Imidazol-4-yl)-2-oxopropyl phosphate in the cytosol. Imidazoleglycerol phosphate dehydratase (EC 4.2.1.19), encoded by k141_49_31.
- L-Glutamate + 3-(Imidazol-4-yl)-2-oxopropyl phosphate ⇌ 2-Oxoglutarate + L-Histidinol phosphate in the cytosol. Histidinol phosphate transaminase (EC 2.6.1.9), encoded by k141_49_30.
- 2-Oxoglutarate + L Ornithine → L-Glutamate 5-semialdehyde + L-Glutamate in the cytosol. Ornithine transaminase (EC 2.6.1.13), encoded by k141_68_134.
- 4-Imidazolone-5-propanoate + H2O → N-Formimidoyl-L-glutamate in the cytosol. Imidazolonepropionase (EC 3.5.2.7), encoded by k141_31_16.
- Carbamoyl phosphate + L Ornithine ⇌ L-Citrulline + H+ + Phosphate in the cytosol. Ornithine carbamoyltransferase (EC 2.1.3.3), encoded by k141_5_36.
- H2O + 1-(5-Phosphoribosyl)-AMP → 1-(5-Phosphoribosyl)-5-[(5-phosphoribosylamino)methylideneamino]imidazole-4-carboxamide in the cytosol. Phosphoribosyl AMP cyclohydrolase (EC 3.5.4.19), encoded by k141_49_35.
- L-Cysteine + H2O → Hydrogen sulfide + Ammonium + Pyruvate in the cytosol. Tryptophanase  L cysteine (EC 4.4.1.1, 4.4.1.28, 4.4.1.8), encoded by k141_53_127.
- 2-keto-4-methylthiobutyrate + L-Aspartate → L-Methionine + Oxaloacetate in the cytosol. 2 keto 4 methylthiobutyrate transamination, encoded by k141_31_40.
- Hydrogen peroxide + L-Methionine → H2O + L Methionine S oxide in the cytosol. L methionine S oxide reductase  H2O2, encoded by k141_31_17.
- L Methionine S oxide + Reduced thioredoxin → H2O + L-Methionine + Oxidized thioredoxin in the cytosol. L methionine S oxide reductase  trdrd (EC 1.8.4.13, 1.8.4.14), encoded by k141_31_17.

Genes: k141_44_32, k141_49_30, k141_49_34, k141_49_32, k141_49_31, k141_31_16, k141_31_17, k141_5_36, k141_68_134, k141_49_35, k141_53_127, k141_31_40

Subsystem: Amino acids and related molecules